Thiamine metabolism in Bifidobacterium thermophilum RBL67
Subsystem of Path2Models BMID000000142219, a genome-scale metabolic model of Bifidobacterium thermophilum RBL67. It holds 10 reactions and 9 genes.
The model assigns no subsystems; reactions are grouped by the KEGG pathway of their KEGG reaction, so a group may be only a fragment of its pathway. Arrows are two-way because the pipeline did not curate directions.

1. ATP:thiamine-diphosphate phosphotransferase (MNXR55955_i), EC 2.7.4.15, 2.7.6.2
   Thiamin triphosphate + ADP <=> ATP + Thiamine diphosphate  (intracellular)
   Genes: D805_0671
   KEGG R00616

2. ATP:thiamine diphosphotransferase (MNXR59170_i), EC 2.7.6.2
   H(+) + AMP + Thiamine diphosphate <=> ATP + Thiamine  (intracellular)
   Genes: D805_0671
   KEGG R00619

3. Thiamin-triphosphate phosphohydrolase (MNXR55944_i), EC 3.6.1.28
   Thiamin triphosphate + H2O <=> H(+) + Thiamine diphosphate + phosphate  (intracellular)
   Genes: D805_0671
   KEGG R00618

4. L-cysteine:[ThiI] sulfurtransferase (MNXR48815_i), EC 2.8.1.7
   L-cysteine zwitterion + [Enzyme]-cysteine <=> L-alanine zwitterion + [Enzyme]-S-sulfanylcysteine  (intracellular)
   Genes: D805_0974 or D805_1311
   KEGG R07460

5. ATP:[ThiS] adenylyltransferase (MNXR17314_i), EC 2.7.7.73
   diphosphate(3-) + C15813 <=> C15810 + ATP  (intracellular)
   Genes: D805_0147
   KEGG R07459

6. ATP:4-methyl-5-(2-hydroxyethyl)-thiazole 2-phosphotransferase (MNXR2946_i), EC 2.7.1.50
   H(+) + ADP + 4-methyl-5-(2-phosphonatooxyethyl)thiazole(2-) <=> ATP + 5-(2-hydroxyethyl)-4-methylthiazole  (intracellular)
   Genes: D805_0559
   KEGG R04448

7. ATP:4-amino-2-methyl-5-phosphomethylpyrimidine phosphotransferase (MNXR55840_i), EC 2.7.4.7
   2-Methyl-4-amino-5-hydroxymethylpyrimidine diphosphate + ADP <=> ATP + 4-amino-2-methyl-5-phosphonatomethylpyrimidine(2-)  (intracellular)
   Genes: D805_0557 or D805_0716
   KEGG R04509

8. ATP:4-amino-5-hydroxymethyl-2-methylpyrimidine 5-phosphotransferase (MNXR2985_i), EC 2.7.1.49
   H(+) + ADP + 4-amino-2-methyl-5-phosphonatomethylpyrimidine(2-) <=> ATP + 4-amino-5-hydroxymethyl-2-methylpyrimidine  (intracellular)
   Genes: D805_0557 or D805_0716
   KEGG R03471

9. R03472 (MNXR15334_i)
   4-amino-5-hydroxymethyl-2-methylpyrimidine <=> 5-amino-1-(5-phosphonato-D-ribosyl)imidazol-3-ium  (intracellular)
   Genes: D805_0558
   KEGG R03472

10. 1-Deoxy-D-xylulose-5-phosphate pyruvate-lyase (carboxylating) (MNXR1819_i), EC 2.2.1.7
   H(+) + pyruvate + D-glyceraldehyde 3-phosphate <=> CO(2) + 1-deoxy-D-xylulose 5-phosphate(2-)  (intracellular)
   Genes: D805_1213
   KEGG R05636

Genes: D805_0671, D805_0974, D805_1311, D805_0147, D805_0558, D805_0559, D805_0557, D805_0716, D805_1213